One subsystem of AGORA2 Acinetobacter pittii ANC 4050, a genome-scale metabolic model of Acinetobacter pittii ANC 4050, version 2.01: 22 reactions and 37 genes.

1. Aminoacetone:Oxygen Oxidoreductase (Deaminating) (Flavin-Containing), EC 1.4.3.21, 1.4.3.4, 1.4.3.6
   ammonioacetone + H2O + O2 -> Hydrogen peroxide + methylglyoxal + Ammonium  (cytosol)
   Genes: F931_RS07825 or WP_050501297.1

2. O3-acetyl-L-serine:pyrazole 1-(2-amino-2-carboxyethyl)transferase
   O-Acetyl-L-serine + Pyrazole <-> Acetate + beta-Pyrazol-1-ylalanine + H+  (cytosol)
   Genes: WP_016140803.1

3. aspartate kinase, irreversible
   L-aspartate + ATP -> 4-Phospho-L-aspartate + ADP  (cytosol)
   Genes: 1217691.3.1764.peg

4. aspartate-semialdehyde dehydrogenase, EC 1.2.1.11
   L-Aspartate 4-semialdehyde + NADP+ + phosphate <-> 4-Phospho-L-aspartate + H+ + NADPH  (cytosol)
   Genes: 1217691.3.2409_2.peg

5. choline dehydrogenase, EC 1.1.1.-, 1.1.1.1
   Choline + NAD+ -> betaine aldehyde + H+ + NADH  (cytosol)
   Genes: (F931_RS07835 or F931_RS13870 or WP_016141955.1) or (F931_RS06905 or F931_RS21695 or F931_RS06620 or F931_RS18370)

6. betaine-aldehyde dehydrogenase, EC 1.2.1.8
   betaine aldehyde + H2O + NAD+ -> glycine betaine + 2 H+ + NADH  (cytosol)
   Genes: F931_RS13865

7. betaine-aldehyde dehydrogenase, EC 1.2.1.8
   betaine aldehyde + H2O + NADP+ -> glycine betaine + 2 H+ + NADPH  (cytosol)
   Genes: F931_RS13865

8. glycerate dehydrogenase, EC 1.1.1.29
   H+ + 3-hydroxypyruvate + NADH <-> D-glycerate + NAD+  (cytosol)
   Genes: F931_RS06005 or F931_RS06005 or F931_RS06005

9. Glycerate dehydrogenase (NADP), EC 1.1.1.79, 1.1.1.81
   H+ + 3-hydroxypyruvate + NADPH <-> D-glycerate + NADP+  (cytosol)
   Genes: F931_RS06005 or F931_RS06005

10. homoserine dehydrogenase (NADH), EC 1.1.1.3
   L-homoserine + NAD+ <-> L-Aspartate 4-semialdehyde + H+ + NADH  (cytosol)
   Genes: 1217691.3.1025.peg or 1217691.3.2584.peg

11. homoserine dehydrogenase (NADPH), EC 1.1.1.3
   L-homoserine + NADP+ <-> L-Aspartate 4-semialdehyde + H+ + NADPH  (cytosol)
   Genes: 1217691.3.1025.peg or 1217691.3.2584.peg

12. homoserine kinase, EC 2.7.1.39
   ATP + L-homoserine -> ADP + H+ + O-phosphonato-L-homoserine(2-)  (cytosol)
   Genes: 1217691.3.3051_6.peg or 1217691.3.3455_6.peg

13. Threonine Synthase, EC 4.2.3.1
   H2O + O-phosphonato-L-homoserine(2-) -> phosphate + L-threonine  (cytosol)
   Genes: 1217691.3.2585.peg

14. L-Threonine Deaminase, EC 4.3.1.19
   L-threonine -> 2-Oxobutanoate + Ammonium  (cytosol)
   Genes: 1217691.3.285_2.peg or 1217691.3.3437_2.peg or 1217691.3.700_1.peg

15. 3-Phospho-D-glycerateNAD+ 2-oxidoreductase, EC 1.1.1.95
   3-Phospho-D-glycerate + NAD+ <-> 3-phosphonatooxypyruvate(3-) + H+ + NADH  (cytosol)
   Genes: 1217691.3.3136.peg or 1217691.3.810.peg

16. Phosphoserine Transaminase, EC 2.6.1.52
   3-phosphonatooxypyruvate(3-) + L-glutamate -> 2-Oxoglutarate + O-Phospho-L-serine  (cytosol)
   Genes: 1217691.3.77_2.peg

17. Phosphoserine Phosphatase (L-Serine), EC 3.1.3.3
   H2O + O-Phospho-L-serine -> phosphate + L-serine  (cytosol)
   Genes: 1217691.3.163_4.peg or 1217691.3.2424_4.peg or 1217691.3.2904_4.peg or 1217691.3.3247_4.peg

18. Glycine Hydroxymethyltransferase, Reversible, EC 2.1.2.1
   L-serine + 5,6,7,8-Tetrahydrofolate <-> Glycine + H2O + 5,10-Methylenetetrahydrofolate  (cytosol)
   Genes: 1217691.3.346.peg

19. glycine-cleavage complex, EC 1.4.4.2
   Glycine + H+ + Lipoylprotein -> S-Aminomethyldihydrolipoylprotein + CO2  (cytosol)
   Genes: F931_RS04025

20. glycine cleavage complex, EC 2.1.2.10
   S-Aminomethyldihydrolipoylprotein + 5,6,7,8-Tetrahydrofolate -> Dihydrolipolprotein + 5,10-Methylenetetrahydrofolate + Ammonium  (cytosol)
   Genes: (unknown gene and F931_RS09845) or (F931_RS04460 or WP_016140245.1)

21. glycine-cleavage complex, EC 1.8.1.4
   Dihydrolipolprotein + NAD+ -> H+ + Lipoylprotein + NADH  (cytosol)
   Genes: F931_RS20645 or (F931_RS04025 and F931_RS09845) or (unknown gene and F931_RS09845 and unknown gene)

22. d_Serine deaminase, EC 4.3.1.18
   D-serine -> Ammonium + Pyruvate  (cytosol)
   Genes: F931_RS13650 or WP_016141918.1

Genes: F931_RS07825, WP_050501297.1, WP_016140803.1, 1217691.3.2409_2.peg, 1217691.3.1764.peg, F931_RS13865, F931_RS07835, F931_RS13870, WP_016141955.1, F931_RS06905, F931_RS21695, F931_RS06620, F931_RS18370, F931_RS04025, F931_RS09845, F931_RS04460, WP_016140245.1, F931_RS20645, 1217691.3.346.peg, F931_RS06005, 1217691.3.1025.peg, 1217691.3.2584.peg, 1217691.3.3051_6.peg, 1217691.3.3455_6.peg, 1217691.3.3136.peg, 1217691.3.810.peg, 1217691.3.77_2.peg, 1217691.3.163_4.peg, 1217691.3.2424_4.peg, 1217691.3.2904_4.peg, 1217691.3.3247_4.peg, F931_RS13650, WP_016141918.1, 1217691.3.285_2.peg, 1217691.3.3437_2.peg, 1217691.3.700_1.peg, 1217691.3.2585.peg

Subsystem: Glycine, serine, alanine, and threonine metabolism